Naphthalene degradation in Burkholderia cenocepacia HI2424
Subsystem of AGORA2 Burkholderia cenocepacia HI2424, a genome-scale metabolic model of Burkholderia cenocepacia HI2424, version 2.01. It holds 4 reactions and 6 genes.

- 4-Hydroxymethylsalicylate + 2 H+ + NADH + O2 => 4-Hydroxymethylcatechol + CO2 + H2O + NAD+ in the cytosol. salicylate,NADH:oxygen oxidoreductase (EC 1.14.13.1), encoded by BCEN2424_RS20035 or WP_011694693.1 or BCEN2424_RS31300. MetaNetX MNXR74932.
- 2 H+ + m-Cresotic acid + NADH + O2 => 4-Methylcatechol + CO2 + H2O + NAD+ in the cytosol. salicylate,NADH:oxygen oxidoreductase (EC 1.14.13.1), encoded by BCEN2424_RS31300 or BCEN2424_RS20035 or WP_011694693.1. MetaNetX MNXR60327.
- 2-Methylnaphthalene + Fumarate => Naphthyl-2-methyl-succinic acid in the cytosol. Spore photoproduct lyase (EC 4.1.99.-), encoded by WP_041489431.1 or WP_006477879.1 or WP_011544817.1. MetaNetX MNXR74911.
- 3-Methylsalicylate + 2 H+ + NADH + O2 => 3-Methylcatechol + CO2 + H2O + NAD+ in the cytosol. salicylate,NADH:oxygen oxidoreductase (EC 1.14.13.1), encoded by BCEN2424_RS20035 or WP_011694693.1 or BCEN2424_RS31300. MetaNetX MNXR60320.

Genes: BCEN2424_RS20035, WP_011694693.1, BCEN2424_RS31300, WP_041489431.1, WP_006477879.1, WP_011544817.1